Cardiolipin Biosynthesis CL(18:1(9Z)/20:5(5Z,8Z,11Z,14Z,17Z)/14:0/20:4(5Z,8Z,11Z,14Z)) (PW217417)

Organism: Homo sapiens
Category: Metabolic

Reactions among these elements
1. Dihydroxyacetone phosphate + NADH => Glycerol 3-phosphate + NAD; enzyme: Glycerol-3-phosphate dehydrogenase [NAD(+)], cytoplasmic (GPD1)
2. CDP-DG(18:1(9Z)/20:5(5Z,8Z,11Z,14Z,17Z)) + Glycerol 3-phosphate => PGP(18:1(9Z)/20:5(5Z,8Z,11Z,14Z,17Z)) + Cytidine monophosphate; enzyme: CDP-diacylglycerol--glycerol-3-phosphate 3-phosphatidyltransferase, mitochondrial
3. Oleoyl-CoA + Glycerol 3-phosphate => Coenzyme A + LysoPA(18:1(9Z)/0:0); enzyme: Glycerol-3-phosphate acyltransferase (GPAM), glycerol-3-phosphate acyltransferase
4. LysoPA(18:1(9Z)/0:0) + Eicosapentaenoyl-CoA => Coenzyme A + PA(18:1(9Z)/20:5(5Z,8Z,11Z,14Z,17Z)); enzyme: 1-Acyl-sn-glycerol-3-phosphate acyltransferase epsilon

Proteins
Glycerol-3-phosphate dehydrogenase [NAD(+)], cytoplasmic (GPD1, P21695); 1-Acyl-sn-glycerol-3-phosphate acyltransferase epsilon (AGPAT5, Q9NUQ2); Phosphatidate cytidylyltransferase 2 (CDS2, O95674); CDP-diacylglycerol--glycerol-3-phosphate 3-phosphatidyltransferase, mitochondrial (PGS1, Q32NB8); Phosphatidylglycerophosphatase and protein-tyrosine phosphatase 1 (PTPMT1, Q8WUK0); Cardiolipin synthase (CRLS1, Q9UJA2); Glycerol-3-phosphate acyltransferase

Genes in the diagram
GPAM

Metabolites
CDP-DG(14:0/20:4(5Z,8Z,11Z,14Z)); CDP-DG(18:1(9Z)/20:5(5Z,8Z,11Z,14Z,17Z)); Coenzyme A; Cytidine monophosphate; Cytidine triphosphate; Dihydroxyacetone phosphate; Eicosapentaenoyl-CoA; Glycerol 3-phosphate; Hydrogen Ion; LysoPA(18:1(9Z)/0:0); NAD; NADH; Oleoyl-CoA; PA(18:1(9Z)/20:5(5Z,8Z,11Z,14Z,17Z)); PG(16:0/16:0); PGP(18:1(9Z)/20:5(5Z,8Z,11Z,14Z,17Z)); Phosphate; Pyrophosphate; Water

Description
Cardiolipin (CL) is an important component of the inner mitochondrial membrane where it constitutes about 20% of the total lipid composition. It is essential for the optimal function of numerous enzymes that are involved in mitochondrial energy metabolism (Wikipedia). Cardiolipin biosynthesis occurs mainly in the mitochondria, but there also exists an alternative synthesis route for CDP-diacylglycerol that takes place in the endoplasmic reticulum. This second route may supplement this pathway. All membrane-localized enzymes are coloured dark green in the image. First, dihydroxyacetone phosphate (or glycerone phosphate) from glycolysis is used by the cytosolic enzyme glycerol-3-phosphate dehydrogenase [NAD(+)] to synthesize sn-glycerol 3-phosphate. Second, the mitochondrial outer membrane enzyme glycerol-3-phosphate acyltransferase esterifies an acyl-group to the sn-1 position of sn-glycerol 3-phosphate to form 1-acyl-sn-glycerol 3-phosphate (lysophosphatidic acid or LPA). Third, the enzyme 1-acyl-sn-glycerol-3-phosphate acyltransferase converts LPA into phosphatidic acid (PA or 1,2-diacyl-sn-glycerol 3-phosphate) by esterifying an acyl-group to the sn-2 position of the glycerol backbone. PA is then transferred to the inner mitochondrial membrane to continue cardiolipin synthesis. Fourth, magnesium-dependent phosphatidate cytidylyltransferase catalyzes the conversion of PA into CDP-diacylglycerol. Fifth, CDP-diacylglycerol--glycerol-3-phosphate 3-phosphatidyltransferase synthesizes phosphatidylglycerophosphate (PGP). Sixth, phosphatidylglycerophosphatase and protein-tyrosine phosphatase dephosphorylates PGP to form phosphatidylglycerol (PG). Last, cardiolipin synthase catalyzes the synthesis of cardiolipin by transferring a phosphatidyl group from a second CDP-diacylglycerol to PG. It requires a divalent metal cation cofactor.

References
PMID 16678169, PMID 21173190, PMID 22409430, PMID 18238778